Fructose and mannose metabolism in Mycoplasma pneumoniae 19294
Subsystem of AGORA2 Mycoplasma pneumoniae 19294, a genome-scale metabolic model of Mycoplasma pneumoniae 19294, version 2.01. It holds 9 reactions and 10 genes.
Reactions are grouped by the subsystem they have in other AGORA2 strains.

- ATP + Erythritol ⇌ ADP + D-Erythritol 4-phosphate in the cytoplasm. ATP:erythritol 4-phosphotransferase, encoded by glpK [WP_019830474.1] or B434_RS01790.
- D-Fructose 1-phosphate ⇌ Dihydroxyacetone phosphate + D-Glyceraldehyde in the cytoplasm. D-Fructose 1-Phosphate D-Glyceraldehyde-3-Phosphate-Lyase (EC 4.1.2.13), encoded by B434_RS01660. Rhea 30854; KEGG R02568; MetaNetX MNXR99460.
- ATP + L-fucose → ADP + L-Fucose 1-phosphate + H+ in the cytoplasm. Fucokinase (EC 2.7.1.52), encoded by B434_RS01960. MetaNetX MNXR99595.
- D-Mannitol 1-phosphate + NAD+ ⇌ D-Fructose 6-phosphate + H+ + NADH in the cytoplasm. mannitol-1-phosphate 5-dehydrogenase (EC 1.1.1.17), encoded by EXC43_RS00190 [WP_014575046.1] or B434_RS01335 or EXC43_RS00190 [WP_014575046.1] or B434_RS01335. MetaNetX MNXR83262.
- D-Fructose 6-phosphate + ITP(3-) ⇌ D-Fructose 1,6-bisphosphate + H+ + IDP(3-) in the cytoplasm. ITP:D-fructose-6-phosphate 1-phosphotransferase, encoded by B434_RS03705.
- D-Fructose 6-phosphate + UTP → D-Fructose 1,6-bisphosphate + H+ + UDP in the cytoplasm. UTP:D-Fructose-6-Phosphate 1-Phosphotransferase, encoded by B434_RS03705. MetaNetX MNXR105312.
- D-Mannose 1-phosphate ⇌ D-Mannose 6-phosphate in the cytoplasm. Phosphomannomutase (EC 5.4.2.8), encoded by EXC43_RS03540 [WP_014325319.1]. Rhea 11143; KEGG R01818; MetaNetX MNXR101729.
- D-glucose ⇌ D-Fructose in the cytoplasm. xylose isomerase (EC 5.3.1.5), encoded by B434_RS02910 or EXC43_RS02545 [WP_014325418.1]. MetaNetX MNXR93649.
- D-Tagatose 6-phosphate + UTP ⇌ H+ + D-Tagatose 1,6-biphosphate + UDP in the cytoplasm. UTP:D-Tagatose 6-phosphate 1-phosphotransferase, encoded by B434_RS03705.